One subsystem of 207340.11 (emmamglass/ProbioticsAndWomensHealth), a genome-scale metabolic model of Roseomonas mucosa: 27 reactions and 70 genes.
The model file names no subsystems; reactions are grouped by the subsystem or pathway that their identifiers have in BiGG, VMH, KEGG or MetaCyc, so a group may be only a fragment of its pathway.
Identifiers like pcaf:DSC91_007575 are KEGG genes, often of other species, which seem to stand in for this genome's matching genes.

1. N-Benzoylglycine amidohydrolase, EC 3.5.1.32
   Hippurate + H2O <=> Glycine + Benzoate  (cytosol)
   Genes: pcaf:DSC91_007575 or vbo:CKY39_13905 or bcai:K788_0002286 or haa:A5892_06050 or acra:BSY15_969 or ppul:RO07_09045 or ppk:U875_23105 or reu:Reut_B4300 or smk:Sinme_0203 or emx:FKV68_03245 or thd:BHV28_17330 or pse:NH8B_1985 or pkc:PKB_3307 or adn:Alide_0175 or oce:GU3_12435

2. 3-(3-Hydroxyphenyl)Propanoate,Nadh:Oxygen Oxidoreductase (2-Hydroxylating), EC 1.14.13.127
   Dihydro-3-coumaric acid + NADH + O2 + H+ => 2,3-Dihydroxyphenylpropanoate + H2O + NAD  (cytosol)
   Genes: cgd:CR3_4109 or rmuc:FOB66_05090 or bsem:WJ12_04765

3. (2E)-3-(3-Hydroxyphenyl)Prop-2-Enoate,Nadh:Oxygen Oxidoreductase (2-Hydroxylating), EC 1.14.13.127
   3-Coumaric acid + NADH + O2 + H+ => 2,3-dihydroxicinnamic acid + H2O + NAD  (cytosol)
   Genes: cgd:CR3_4109 or rmuc:FOB66_05090 or bsem:WJ12_04765

4. 2-(1,2-Epoxy-1,2-Dihydrophenyl)Acetyl-Coa Isomerase, EC 5.3.3.18
   2-Oxepin-2(3H)-ylideneacetyl-CoA => 2-(1,2-Epoxy-1,2-dihydrophenyl)acetyl-CoA  (cytosol)
   Genes: ccro:CMC5_032090 or nfa:NFA_41970 or rmuc:FOB66_22355

5. 2-hydroxy-6-ketononotrienedioate hydrolase, EC 3.7.1.-, 3.7.1.14
   2-Hydroxy-6-ketononatrienedioate + H2O => Oxopent-4-enoate + H+ + Fumarate  (cytosol)
   Genes: dih:G7047_05495

6. 2-oxopent-4-enoate hydratase, EC 4.2.1.80
   Oxopent-4-enoate + H2O <=> 4-Hydroxy-2-oxovalerate  (cytosol)
   Genes: rmuc:FOB66_12095 or rmuc:FOB66_04180

7. 2-Hydroxy-6-Oxonona-2,4-Diene-1,9-Dioate Succinylhydrolase, EC 3.7.1.-, 3.7.1.14
   2-Hydroxy-6-oxonona-2,4-diene-1,9-dioate + H2O => Succinate + H+ + Oxopent-4-enoate  (cytosol)
   Genes: dih:G7047_05495

8. 2-phenylacetamide amidohydrolase, EC 3.5.1.4
   H2O + H+ + 2-Phenylacetamide <=> NH3 + PACT  (cytosol)
   Genes: ros:CTJ15_11535 or vei:Veis_0353 or rmuc:FOB66_07675 or rmuc:FOB66_03065 or rmuc:FOB66_20310 or lagg:B0E33_10030 or mvq:MYVA_1393

9. Phenylacetate-Coa Ligase, EC 6.2.1.30
   ATP + CoA + PACT => PPi + AMP + 2 H+ + Phenylacetyl-CoA  (cytosol)
   Genes: dov:DSCO28_35770 or rmuc:FOB66_22350 or dalk:DSCA_28400 or dba:Dbac_1405 or dwd:DSCW_47150

10. Phenylacetyl-Coa:Oxygen Oxidoreductase (1,2-Epoxidizing), EC 1.14.13.149
   NADPH + Phenylacetyl-CoA + O2 + H+ => NADP + 2-(1,2-Epoxy-1,2-dihydrophenyl)acetyl-CoA + H2O  (cytosol)
   Genes: ros:CTJ15_16100 or rmuc:FOB66_22330 or rmuc:FOB66_22320 or ros:CTJ15_16115 or rmuc:FOB66_22335 or dab:AUC44_01145

11. R09840, EC 3.1.2.-
   H2O + Phenylacetyl-CoA => 2-phenylacetate + CoA + H+  (cytosol)
   Genes: dew:DGWBC_0953 or ros:CTJ15_16130

12. phenylacetyl-CoA:quinone oxidoreductase, EC 1.17.5.1
   H2O + 2 Chinone + Phenylacetyl-CoA <=> Phenylglyoxylyl-CoA + 2 Quinol  (cytosol)
   Genes: shd:SUTH_01623 or aza:AZKH_2905

13. phenylglyoxylyl-CoA hydrolase, EC 3.1.2.25
   H2O + Phenylglyoxylyl-CoA => CoA + H+ + Benzoylformate  (cytosol)
   Genes: shd:SUTH_01623 or aza:AZKH_2905

14. trans-feruloyl-CoA hydro-lyase, EC 4.2.1.101
   Feruloyl-CoA + H2O <=> 4-Hydroxy-3-methoxyphenyl-beta-hydroxypropionyl-CoA  (cytosol)
   Genes: pye:A6J80_19600 or rmuc:FOB66_02760

15. 3-Hydroxy-3-(4-Hydroxy-3-Methoxyphenyl)Propionyl-Coa:Vanillin Lyase (Acetyl-Coa-Forming), EC 4.1.2.41
   4-Hydroxy-3-methoxyphenyl-beta-hydroxypropionyl-CoA <=> Acetyl-CoA + Vanillin  (cytosol)
   Genes: pye:A6J80_19600 or rmuc:FOB66_02760

16. Succinyl-CoA:acetyl-CoA C-acyltransferase, EC 2.3.1.-, 2.3.1.16, 2.3.1.174
   Acetyl-CoA + Succinyl-CoA <=> 3-Oxoadipyl-CoA + CoA  (cytosol)
   Genes: rmuc:FOB66_20295 or ros:CTJ15_17205

17. 3-Hydroxyadipyl-Coa Dehydrogenase, EC 1.1.1.157, 1.1.1.35
   (3S)-3-Hydroxyadipyl-CoA + NAD <=> NADH + H+ + 3-Oxoadipyl-CoA  (cytosol)
   Genes: maes:Ga0123461_1721 or rmuc:FOB66_05865 or rmuc:FOB66_00580

18. 3-oxo-5,6-dehydrosuberyl-CoA thiolase, EC 2.3.1.16
   (5Z)-7-carboxy-3-oxohept-5-enoyl-CoA + CoA <=> 5-Carboxy-2-pentenoyl-CoA + Acetyl-CoA  (cytosol)
   Genes: ccro:CMC5_032090 or nfa:NFA_41970 or rmuc:FOB66_22355

19. 2,3-Dehydroadipyl-Coa Hydratase, EC 4.2.1.17
   (3S)-3-Hydroxyadipyl-CoA <=> H2O + 5-Carboxy-2-pentenoyl-CoA  (cytosol)
   Genes: maes:Ga0123461_1721 or dex:HWD60_13890 or rmuc:FOB66_13910 or rmuc:FOB66_06635

20. 2-oxepin-2(3H)-ylideneacetyl-CoA hydrolyase, EC 3.3.2.12, 3.7.1.16
   2-Oxepin-2(3H)-ylideneacetyl-CoA + H2O <=> (5Z)-3,8-dioxooct-5-enoyl-CoA  (cytosol)
   Genes: rmuc:FOB66_22360

21. 3-Oxo-5,6-Dehydrosuberyl-Coa Semialdehyde:Nadp+ Oxidoreductase, EC 1.17.1.7, 1.2.1.91
   (5Z)-3,8-dioxooct-5-enoyl-CoA + H2O + NADP <=> (5Z)-7-carboxy-3-oxohept-5-enoyl-CoA + NADPH + 2 H+  (cytosol)
   Genes: rmuc:FOB66_22360

22. Aminephen-Rxn.P, EC 1.4.3.21, 1.4.3.4, 1.4.3.6
   Phenethylamine + H2O + O2 => alpha-Tolualdehyde + NH3 + H2O2  (cytosol)
   Genes: rgi:RGI145_14215

23. trans-Cinnamate,NADH:oxygen oxidoreductase (2,3-hydroxylating), EC 1.14.12.19
   (E)-Cinnamate + NADH + O2 + H+ => cis-3-(3-Carboxyethenyl)-3,5-cyclohexadiene-1,2-diol + NAD  (cytosol)
   Genes: rub:GBA63_09830

24. 3-phenylpropanoate,NADH:oxygen oxidoreductase (2,3-hydroxylating), EC 1.14.12.19
   Phenylpropanoate + NADH + O2 + H+ => cis-3-(3-carboxyethyl)-3,5-cyclohexadiene-1,2-diol + NAD  (cytosol)
   Genes: rub:GBA63_09830

25. Phenylalanine Transaminase, EC 2.6.1.1, 2.6.1.5, 2.6.1.57
   Phenylpyruvate + L-Glutamate <=> L-Phenylalanine + 2-Oxoglutarate  (cytosol)
   Genes: apre:CNX65_32605 or hadh:FRZ61_48780 or rmuc:FOB66_13030 or mlv:CVS47_02478 or pmut:DPM13_18890 or rmuc:FOB66_21250 or rmuc:FOB66_13035

26. D-Phenylalanine:2-oxoglutarate aminotransferase, EC 2.6.1.21
   D-Phenylalanine + 2-Oxoglutarate <=> Phenylpyruvate + D-Glutamate  (cytosol)
   Genes: rmuc:FOB66_10770 or shum:STHU_25910

27. Phenylpyruvate Dioxygenase, EC 1.13.11.27
   O2 + Phenylpyruvate => 2-Hydroxyphenylacetate + CO2  (cytosol)
   Genes: rmuc:FOB66_21640 or rmuc:FOB66_21320

Subsystem: Phenylalanine metabolism